One subsystem of Oleispira_sp_MAG_02_testmultiplegenomes (TheMEMOLab/SalmonMicrobialGenomeAtlas_SMGA), a genome-scale metabolic model of an organism or community that the file does not name: 3 reactions and 5 genes.

reaction | equation | compartment | EC | gene rule | PMID
Guanine Phosphoribosyltransferase | Guanine + 5-Phospho-alpha-D-ribose 1-diphosphate → GMP + Diphosphate | cytosol | 2.4.2.22, 2.4.2.7, 2.4.2.8 | Oleispira_sp._MAG_02__testmultiplegenomes.RAST.CDS.287 or Oleispira_sp._MAG_02__testmultiplegenomes.RAST.CDS.34 | -
Hypoxanthine Phosphoribosyltransferase (Hypoxanthine) | Hypoxanthine + 5-Phospho-alpha-D-ribose 1-diphosphate → IMP + Diphosphate | cytosol | 2.4.2.8 | Oleispira_sp._MAG_02__testmultiplegenomes.RAST.CDS.287 or Oleispira_sp._MAG_02__testmultiplegenomes.RAST.CDS.34 | -
uracil phosphoribosyltransferase | 5-Phospho-alpha-D-ribose 1-diphosphate + uracil → Diphosphate + UMP | cytosol | 2.4.2.9 | Oleispira_sp._MAG_02__testmultiplegenomes.RAST.CDS.2322 and (Oleispira_sp._MAG_02__testmultiplegenomes.RAST.CDS.969 or Oleispira_sp._MAG_02__testmultiplegenomes.RAST.CDS.795) | -

Subsystem: Nucleotide salvage pathway